AGORA2 Enterococcus faecalis CH188: Vitamin B6 metabolism
Organism: Enterococcus faecalis CH188
6 reactions and 9 genes.

- Water + O-Phospho-4-hydroxy-L-threonine → 4-Hydroxy-L-threonine + hydrogenphosphate in the cytosol. 4-Hydroxy-L-threonine synthase (EC 4.2.3.1), encoded by WP_002356733.1 or EFNG_RS15240.
- 4-Hydroxy-L-threonine + proton ⇌ 3-Aminopropane-1,2-diol + Carbon dioxide in the cytosol. 4-Hydroxy-L-threonine decarboxylase, encoded by WP_002380142.1.
- 4-Phospho-D-erythronate + Nicotinamide adenine dinucleotide ⇌ proton + Nicotinamide adenine dinucleotide - reduced + 2-Oxo-3-hydroxy-4-phosphobutanoate in the cytosol. Erythronate 4-phosphate (4per) dehydrogenase (EC 1.1.1.290), encoded by 565644.5.2652_4.peg or 565644.5.2917_4.peg.
- ATP + Pyridoxamine → ADP + proton + Pyridoxamine 5-phosphate in the cytosol. Pyridoxamine Kinase (EC 2.7.1.35), encoded by EFNG_RS15235 or WP_002380588.1.
- ATP + Pyridoxal → ADP + proton + Pyridoxal 5-phosphate in the cytosol. Pyridoxal Kinase (EC 2.7.1.35), encoded by 565644.5.1529_12.peg or 565644.5.212_12.peg.
- ATP + Pyridoxine → ADP + proton + Pyridoxine 5-phosphate in the cytosol. Pyridoxine Kinase (EC 2.7.1.35), encoded by EFNG_RS15235 or WP_002380588.1.

Genes: WP_002356733.1, EFNG_RS15240, WP_002380142.1, 565644.5.2652_4.peg, 565644.5.2917_4.peg, EFNG_RS15235, WP_002380588.1, 565644.5.1529_12.peg, 565644.5.212_12.peg